One subsystem of TBhypo9906 (celawson87/reverseEcology), a genome-scale metabolic model of an organism or community that the file does not name: 5 reactions and 5 genes.
The model file names no subsystems; reactions are grouped by the subsystem or pathway that their identifiers have in BiGG, VMH, KEGG or MetaCyc, so a group may be only a fragment of its pathway.

1. Deamino-NAD+:ammonia ligase (AMP-forming), EC 6.3.1.5, 6.3.5.1
   ATP + NH3 + Deamido-NAD → NAD + PPi + AMP  (cytosol)
   Genes: TBhypo9906_CDS_1081

2. Nicotinate D-ribonucleoside:orthophosphate ribosyltransferase, EC 2.4.2.1
   Phosphate + Nicotinate D-ribonucleoside ⇌ Niacin + Ribose 1-phosphate  (cytosol)
   Genes: TBhypo9906_CDS_1115

3. N-Ribosylnicotinamide:orthophosphate ribosyltransferase, EC 2.4.2.1
   Phosphate + N-Ribosylnicotinamide ⇌ Nicotinamide + Ribose 1-phosphate  (cytosol)
   Genes: TBhypo9906_CDS_1115

4. NADPH:NAD+ oxidoreductase (B-specific), EC 1.6.1.1, 1.6.1.2, 1.6.1.3
   NAD + NADPH ⇌ NADH + NADP  (cytosol)
   Genes: (TBhypo9906_CDS_1537 or TBhypo9906_CDS_1536) or TBhypo9906_CDS_1535

5. Deamido-NAD+:L-glutamine amido-ligase (AMP-forming), EC 6.3.5.1
   H2O + ATP + L-Glutamine + Deamido-NAD → NAD + PPi + AMP + L-Glutamate  (cytosol)
   Genes: TBhypo9906_CDS_1081

Genes: TBhypo9906_CDS_1081, TBhypo9906_CDS_1115, TBhypo9906_CDS_1537, TBhypo9906_CDS_1536, TBhypo9906_CDS_1535

Subsystem: Nicotinate and nicotinamide metabolism